# phospholipid biosynthesis CL(17:0cycw7c/16:1(9Z)/14:0/16:1(9Z)) (PW001693)

Organism: Escherichia coli K-12 MG1655
Source: ECMDB

## Proteins
1-acyl-sn-glycerol-3-phosphate acyltransferase (plsC, b3018, P26647); Acyl carrier protein (acpP, b1094, P0A6A8); CDP-diacylglycerol--glycerol-3-phosphate 3-phosphatidyltransferase (pgsA, b1912, P0ABF8); CDP-diacylglycerol--serine O-phosphatidyltransferase (pssA, b2585, P23830); Cardiolipin synthase C (clsC, b1046, P75919); Glycerol-3-phosphate acyltransferase (plsB, b4041, P0A7A7); Glycerol-3-phosphate dehydrogenase [NAD(P)+] (gpsA, b3608, P0A6S7); Phosphatidate cytidylyltransferase (cdsA, b0175, P0ABG1); Phosphatidylglycerophosphatase A (pgpA, b0418, P18200); Phosphatidylglycerophosphatase B (pgpB, b1278, P0A924); Phosphatidylserine decarboxylase proenzyme (psd, b4160, P0A8K1)

## Metabolites
CDP-DG(19:1(9Z)/18:1(9Z)); CL(17:0cycw7c/16:1(9Z)/14:0/16:1(9Z)); Carbon dioxide; Coenzyme A; Cytidine monophosphate; Cytidine triphosphate; DG(19:1(9Z)/18:1(9Z)/0:0); Dihydroxyacetone phosphate; Ethanolamine; Glycerol 3-phosphate; Hydrogen ion; L-Serine; LPA(18:1(9Z)/0:0); NADP; NADPH; Octadecenoyl-CoA (N-C18:1CoA); PE(14:0/17:0cycw7c); PG(16:1(9Z)/16:1(9Z)); PGP(16:1(9Z)/16:1(9Z)); PGP(18:1(9Z)/18:1(9Z)); PS(14:0/17:0); PS(19:iso/18:1(9Z)); Phosphate; Pyrophosphate; Stearoyl-CoA; Water

## Reactions of these enzymes among the pathway's metabolites
1. Dihydroxyacetone phosphate + Hydrogen Ion + NADPH => NADP + Glycerol 3-phosphate; enzyme: Glycerol-3-phosphate dehydrogenase [NAD(P)+] (gpsA)
2. DG(19:1(9Z)/18:1(9Z)/0:0) + Hydrogen Ion + Cytidine triphosphate => Pyrophosphate + CDP-DG(19:1(9Z)/18:1(9Z)); enzyme: Phosphatidate cytidylyltransferase (cdsA)
3. CDP-DG(19:1(9Z)/18:1(9Z)) + Glycerol 3-phosphate => Hydrogen Ion + Cytidine monophosphate + PGP(18:1(9Z)/18:1(9Z)); enzyme: CDP-diacylglycerol--glycerol-3-phosphate 3-phosphatidyltransferase (pgsA)
4. Water + PGP(16:1(9Z)/16:1(9Z)) => Phosphate + PG(16:1(9Z)/16:1(9Z)); enzyme: Phosphatidylglycerophosphatase A (pgpA), Phosphatidylglycerophosphatase B (pgpB)